One subsystem of AGORA2 Salmonella enterica subsp enterica serovar Kentucky str CDC 191, a genome-scale metabolic model of Salmonella enterica subsp enterica serovar Kentucky str CDC 191, version 2.01: 31 reactions and 38 genes.

1. (R)-2,3-Dihydroxy-3-methylpentanoate:NADP+ oxidoreductase, EC 1.1.1.86
   (R)-2,3-Dihydroxy-3-methylpentanoate + NADP+ <=> (R)-3-Hydroxy-3-methyl-2-oxopentanoate + H+ + NADPH  (cytosol)
   Genes: (SEKB_RS21080 or WP_000024945.1) or (WP_000024945.1 or SEKB_RS21080)

2. (S)-2-Aceto-2-hydroxybutanoate isomerase, EC 1.1.1.86, 5.4.99.3
   (S)-2-Aceto-2-hydroxybutanoate <=> (R)-3-Hydroxy-3-methyl-2-oxopentanoate  (cytosol)
   Genes: (SEKB_RS21080 or WP_000024945.1) or (SEKB_RS21080 or WP_000024945.1)

3. acyl-CoA dehydrogenase (Isobutiryl-CoA), EC 1.3.8.1
   2 isobutyryl-CoA(4-) + O2 => 2 2-Methylprop-2-enoyl-CoA + 2 H2O  (cytosol)
   Genes: SEKB_RS12750

4. (2S)-alpha-Leucine 2,3-aminomutase
   L-leucine <=> (3R)-beta-Leucine  (cytosol)
   Genes: SEKB_RS01580

5. dihydroxy-acid dehydratase (2,3-dihydroxy-3-methylbutanoate), EC 4.2.1.9
   (R)-2,3-Dihydroxy-3-methylbutanoate => 3-methyl-2-oxobutanoate + H2O  (cytosol)
   Genes: WP_001127429.1 or WP_000078493.1 or SEKB_RS21055

6. 3-methyl-2-oxobutanoate synthase, EC 2.3.3.13, 4.1.3.12
   3-Carboxy-3-hydroxy-4-methylpentanoate + CoA + H+ <=> 3-methyl-2-oxobutanoate + Acetyl-CoA + H2O  (cytosol)
   Genes: WP_000082819.1 or SEKB_RS04610

7. Valine Transaminase, EC 2.6.1.42, 2.6.1.6
   2-Oxoglutarate + L-valine <=> 3-methyl-2-oxobutanoate + L-glutamate  (cytosol)
   Genes: SEKB_RS21050

8. Valine-pyruvate aminotransferase, reversible, EC 2.6.1.66
   Pyruvate + L-valine <=> 3-methyl-2-oxobutanoate + L-alanine  (cytosol)
   Genes: SEKB_RS13810

9. Isoleucine Transaminase, EC 2.6.1.42
   2-Oxoglutarate + L-isoleucine <=> 3-methyl-2-oxopentanoate + L-glutamate  (cytosol)
   Genes: SEKB_RS21050

10. 2-oxoisovalerate dehydrogenase (acylating; 3-methyl-2-oxopentanoate), EC 1.2.1.25
   3-methyl-2-oxopentanoate + CoA + NAD+ => 2-methylbutanoyl-CoA(4-) + CO2 + NADH  (cytosol)

11. (S)-2-methylbutanoyl-CoA:oxygen 2,3-oxidoreductase, EC 1.3.8.1
   2 2-methylbutanoyl-CoA(4-) + O2 => 2 2-methylcrotonoyl-CoA(4-) + 2 H2O  (cytosol)
   Genes: SEKB_RS12750

12. Leucine Transaminase, EC 2.6.1.42, 2.6.1.6, 2.6.1.67
   2-Oxoglutarate + L-leucine <=> 4-methyl-2-oxopentanoate + L-glutamate  (cytosol)
   Genes: SEKB_RS21050

13. 2-oxoisovalerate dehydrogenase (acylating; 4-methyl-2-oxopentaoate), EC 1.2.1.25
   4-methyl-2-oxopentanoate + CoA + NAD+ <=> CO2 + Isovaleryl-CoA + NADH  (cytosol)

14. Dihydroxy-acid dehydratase (2,3-dihydroxy-3-methylpentanoate), EC 4.2.1.9
   (R)-2,3-Dihydroxy-3-methylpentanoate => 3-methyl-2-oxopentanoate + H2O  (cytosol)
   Genes: WP_001127429.1 or WP_000078493.1 or SEKB_RS21055

15. 3 hydroxyisobutyrate dehydrogenase, EC 1.1.1.31
   3-hydroxy-2-methylpropanoate + NAD+ => 2-methyl-3-oxopropanoate + H+ + NADH  (cytosol)
   Genes: SEKB_RS01980 or SEKB_RS19780

16. (2R,3S)-3-methylmalate:NAD+ oxidoreductase
   D-erythro-3-Methylmalate + NAD+ => 2-Oxobutanoate + CO2 + NADH  (cytosol)
   Genes: SEKB_RS04605 or WP_000042336.1

17. (S)-2-Aceto-2-hydroxybutanoate pyruvate-lyase (carboxylating), EC 2.2.1.6
   2-Oxobutanoate + Hydroxy ethyl Thiamin diphosphate <=> (S)-2-Aceto-2-hydroxybutanoate + Thiamine diphosphate  (cytosol)
   Genes: ((SEKB_RS17310 or SEKB_RS21040 or SEKB_RS04625) and (WP_001563086.1 or SEKB_RS04630 or SEKB_RS17305 or SEKB_RS21045)) or WP_000168439.1

18. pyruvatethiamin diphosphate acetaldehydetransferase, EC 2.2.1.6
   H+ + Pyruvate + Thiamine diphosphate => CO2 + Hydroxy ethyl Thiamin diphosphate  (cytosol)
   Genes: SEKB_RS02070 or ((SEKB_RS17310 or SEKB_RS04625 or SEKB_RS21040) and (SEKB_RS17305 or SEKB_RS21045 or WP_001563086.1 or SEKB_RS04630)) or SEKB_RS04815 or WP_000168439.1 or SEKB_RS02070

19. 2-Acetolactate pyruvate-lyase (carboxylating), EC 2.2.1.6
   (S)-2-Acetolactate + Thiamine diphosphate <=> Hydroxy ethyl Thiamin diphosphate + Pyruvate  (cytosol)
   Genes: ((SEKB_RS17310 or SEKB_RS21040 or SEKB_RS04625) and (SEKB_RS17305 or SEKB_RS21045 or SEKB_RS04630 or WP_001563086.1)) or WP_000168439.1

20. acetolactate synthase, EC 2.2.1.6
   H+ + 2 Pyruvate => (S)-2-Acetolactate + CO2  (cytosol)
   Genes: WP_000168439.1

21. (S)-2-Acetolactate isomerase, EC 5.4.99.3, 1.1.1.86
   (S)-2-Acetolactate <=> 2-Oxo-3-hydroxyisovalerate  (cytosol)
   Genes: WP_000024945.1 or SEKB_RS21080

22. ketol-acid reductoisomerase (2,3-dihydroxy-3-methylbutanoate), EC 1.1.1.86
   (R)-2,3-Dihydroxy-3-methylbutanoate + NADP+ <=> 2-Oxo-3-hydroxyisovalerate + H+ + NADPH  (cytosol)
   Genes: (SEKB_RS21080 or WP_000024945.1) or (WP_000024945.1 or SEKB_RS21080)

23. ketol-acid reductoisomerase (2,3-dihydroxy-3-methylbutanoate), EC 1.1.1.86
   (R)-2,3-Dihydroxy-3-methylbutanoate + NADP+ <=> (S)-2-Acetolactate + H+ + NADPH  (cytosol)
   Genes: (SEKB_RS21080 or WP_000024945.1) or (SEKB_RS21080 or WP_000024945.1)

24. Lipoamide synthase, EC 1.2.4.1
   S-Acetyldihydrolipoamide + Thiamine diphosphate => Hydroxy ethyl Thiamin diphosphate + lipoamide  (cytosol)
   Genes: SEKB_RS04815

25. 3-isopropylmalate dehydrogenase (EC 1.1.1.85)
   3-Carboxy-2-hydroxy-4-methylpentanoate + NAD+ <=> 3-Carboxy-4-methyl-2-oxopentanoate + H+ + NADH  (cytosol)
   Genes: (SEKB_RS04605 or WP_000042336.1) or (SEKB_RS04605 or WP_000042336.1)

26. 2-Oxo-4-methyl-3-carboxypentanoate decarboxylation, EC 1.1.1.85
   3-Carboxy-4-methyl-2-oxopentanoate + H+ => 4-methyl-2-oxopentanoate + CO2  (cytosol)
   Genes: SEKB_RS04605 or WP_000042336.1

27. 3-isopropylmalate dehydratase, EC 4.2.1.33
   3-Carboxy-2-hydroxy-4-methylpentanoate <=> 2-Isopropylmaleate + H2O  (cytosol)
   Genes: (WP_000818260.1 or SEKB_RS04595 or SEKB_RS12855 or WP_000379343.1) or (SEKB_RS12850 or SEKB_RS04600 or WP_001274854.1 or WP_001140632.1) or ((WP_000818260.1 or SEKB_RS04595 or SEKB_RS12855 or WP_000379343.1) and (SEKB_RS04600 or SEKB_RS12850 or WP_001274854.1 or WP_001140632.1))

28. 2-isopropylmalate hydratase, EC 4.2.1.33
   2-Isopropylmaleate + H2O <=> 3-Carboxy-3-hydroxy-4-methylpentanoate  (cytosol)
   Genes: (SEKB_RS12855 or SEKB_RS04595 or WP_000818260.1 or WP_000379343.1) or (WP_001140632.1 or WP_001274854.1 or SEKB_RS04600 or SEKB_RS12850) or ((SEKB_RS04595 or WP_000818260.1 or SEKB_RS12855 or WP_000379343.1) and (WP_001140632.1 or WP_001274854.1 or SEKB_RS12850 or SEKB_RS04600))

29. 2-Methylacetyl-CoA thiolase, EC 2.3.1.16
   2-methylacetoacetyl-CoA(4-) + CoA => Acetyl-CoA + Propanoyl-CoA  (cytosol)
   Genes: SEKB_RS01985 or WP_001248114.1 or SEKB_RS19775 or WP_000438783.1

30. (2R,3S)-2-methylmalyl-CoA hydro-lyase (2-methylfumaryl-CoA-forming)
   L-erythro-3-Methylmalyl-CoA <=> H2O + H+ + Mesaconyl-CoA  (cytosol)
   Genes: SEKB_RS01980 or SEKB_RS19780

31. methylmalonate-semialdehyde dehydrogenase (propanol), EC 1.2.1.27
   CoA + NAD+ + Propanal => H+ + NADH + Propanoyl-CoA  (cytosol)
   Genes: SEKB_RS00230

Genes: SEKB_RS21080, WP_000024945.1, WP_000082819.1, SEKB_RS04610, SEKB_RS17310, SEKB_RS21040, SEKB_RS04625, WP_001563086.1, SEKB_RS04630, SEKB_RS17305, SEKB_RS21045, WP_000168439.1, SEKB_RS02070, SEKB_RS04815, SEKB_RS12750, SEKB_RS01580, WP_001127429.1, WP_000078493.1, SEKB_RS21055, SEKB_RS01980, SEKB_RS19780, SEKB_RS21050, SEKB_RS04605, WP_000042336.1, WP_000818260.1, SEKB_RS04595, SEKB_RS12855, WP_000379343.1, SEKB_RS12850, SEKB_RS04600, WP_001274854.1, WP_001140632.1, SEKB_RS01985, WP_001248114.1, SEKB_RS19775, WP_000438783.1, SEKB_RS00230, SEKB_RS13810

Subsystem: Valine, leucine, and isoleucine metabolism